One subsystem of Path2Models BMID000000140675, a genome-scale metabolic model of Bacillus anthracis str. Ames: 31 reactions and 35 genes.
The model assigns no subsystems; reactions are grouped by the KEGG pathway of their KEGG reaction, so a group may be only a fragment of its pathway. Arrows are two-way because the pipeline did not curate directions.

1. 5-phosphoribosylamine:diphosphate phospho-alpha-D-ribosyltransferase (glutamate-amidating), EC 2.4.2.14
   H2O + L-glutamine zwitterion + 5-phosphoribosyl diphosphate <-> diphosphate(3-) + 5-phosphonato-D-ribosylaminium(1-) + L-glutamate  (intracellular)
   Genes: BA_0295

2. hydrogen-carbonate:L-glutamine amido-ligase (ADP-forming, carbamate-phosphorylating), EC 6.3.5.5
   H2O + 2 ATP + L-glutamine zwitterion + bicarbonate <-> 2 H(+) + carbamoyl phosphate(2-) + 2 ADP + L-glutamate + phosphate  (intracellular)
   Genes: BA_4025 or BA_4026

3. carbamoyl-phosphate:L-aspartate carbamoyltransferase, EC 2.1.3.2
   H(+) + N-carbamoyl-L-aspartate(2-) + phosphate <-> carbamoyl phosphate(2-) + L-aspartate(1-)  (intracellular)
   Genes: BA_4028

4. IMP:L-aspartate ligase (GDP-forming), EC 6.3.4.4
   H(+) + IMP(2-) + L-aspartate(1-) + GTP <-> 2 H(+) + GDP(2-) + N(6)-(1,2-dicarboxylatoethyl)-AMP(4-) + phosphate  (intracellular)
   Genes: BA_5716

5. N6-(1,2-dicarboxyethyl)AMP AMP-lyase (fumarate-forming), EC 4.3.2.2
   AMP + fumarate(2-) <-> N(6)-(1,2-dicarboxylatoethyl)-AMP(4-)  (intracellular)
   Genes: BA_0290

6. L-aspartate:ammonia ligase (AMP-forming), EC 6.3.1.1, 6.3.5.4
   H(+) + diphosphate(3-) + AMP + L-asparagine zwitterion <-> NH4(+) + ATP + L-aspartate(1-)  (intracellular)
   Genes: BA_1808 or BA_1157 or BA_1516 or BA_1751 or BA_2251 or BA_3137

7. L-aspartate:L-glutamine amido-ligase (AMP-forming), EC 6.3.5.4
   H2O + ATP + L-glutamine zwitterion + L-aspartate(1-) <-> H(+) + diphosphate(3-) + AMP + L-asparagine zwitterion + L-glutamate  (intracellular)
   Genes: BA_1157 or BA_1751 or BA_2251 or BA_1516 or BA_1808 or BA_3137 or BA_0530

8. L-Asparagine amidohydrolase, EC 3.5.1.1, 3.5.1.38, 3.5.5.4
   NH4(+) + L-aspartate(1-) <-> L-asparagine zwitterion + H2O  (intracellular)
   Genes: BA_1516 or BA_3137 or BA_1157 or BA_1751 or BA_1808 or BA_2251

9. L-Aspartate:2-oxoglutarate aminotransferase, EC 2.6.1.1
   oxaloacetate + L-glutamate <-> 2-oxoglutarate + L-aspartate(1-)  (intracellular)
   Genes: BA_1568

10. L-Glutamate:NADP+ oxidoreductase (transaminating), EC 1.4.1.13
   H(+) + 2-oxoglutarate + L-glutamine zwitterion + NADPH <-> NADP(+) + 2 L-glutamate  (intracellular)
   Genes: BA_0530 or BA_1511 or BA_1568 or BA_1157 or BA_1751 or BA_2251

11. L-glutamate:NAD+ oxidoreductase (transaminating), EC 1.4.1.14
   H(+) + NADH(2-) + 2-oxoglutarate + L-glutamine zwitterion <-> NAD(+) + 2 L-glutamate  (intracellular)
   Genes: BA_0530 or BA_1511 or BA_1568 or BA_1157 or BA_1751 or BA_2251

12. L-glutamate:NAD+ oxidoreductase (deaminating), EC 1.4.1.2, 1.4.1.3, 1.4.1.4
   H2O + NAD(+) + L-glutamate <-> H(+) + NADH(2-) + NH4(+) + 2-oxoglutarate  (intracellular)
   Genes: BA_1511 or BA_0530 or BA_1568

13. 4-aminobutanoate:2-oxoglutarate aminotransferase, EC 2.6.1.19
   4-oxobutanoate + L-glutamate <-> 4-aminobutanoate + 2-oxoglutarate  (intracellular)
   Genes: BA_0325

14. 4-aminobutyrate transaminase (pyruvate dependent), EC 2.6.1.-, 2.6.1.96
   4-oxobutanoate + L-alanine zwitterion <-> 4-aminobutanoate + pyruvate  (intracellular)
   Genes: BA_0325

15. L-Alanine:NAD+ oxidoreductase (deaminating), EC 1.4.1.1
   H2O + L-alanine zwitterion + NAD(+) <-> H(+) + NADH(2-) + NH4(+) + pyruvate  (intracellular)
   Genes: BA_0592 or BA_4873

16. Succinate-semialdehyde:NAD+ oxidoreductase, EC 1.2.1.16, 1.2.1.24
   2 H(+) + NADH(2-) + succinate(2-) <-> 4-oxobutanoate + H2O + NAD(+)  (intracellular)
   Genes: BA_0327

17. (S)-1-pyrroline-5-carboxylate:NAD+ oxidoreductase, EC 1.5.1.-, 1.5.1.12
   2 H2O + (S)-1-pyrroline-5-carboxylate + NAD(+) <-> H(+) + NADH(2-) + L-glutamate  (intracellular)
   Genes: BA_0309

18. L-Glutamate:ammonia ligase (ADP-forming), EC 6.3.1.2
   H(+) + L-glutamine zwitterion + ADP + phosphate <-> NH4(+) + ATP + L-glutamate  (intracellular)
   Genes: BA_3833 or BA_0499 or BA_3155

19. L-Glutamine amidohydrolase, EC 1.4.1.13, 1.4.7.1, 3.5.1.2, 3.5.1.38, 4.3.3.6, 6.3.5.4, 6.3.5.5
   H2O + L-glutamine zwitterion <-> NH4(+) + L-glutamate  (intracellular)
   Genes: BA_0499 or BA_3155 or BA_3833

20. (S)-1-pyrroline-5-carboxylate:NADP+ oxidoreductase, EC 1.5.1.12
   2 H2O + (S)-1-pyrroline-5-carboxylate + NADP(+) <-> H(+) + NADPH + L-glutamate  (intracellular)
   Genes: BA_0309

21. L-glutamine:D-fructose-6-phosphate isomerase (deaminating), EC 2.6.1.16
   L-glutamine zwitterion + beta-D-fructofuranose 6-phosphate(2-) <-> 2-ammonio-2-deoxy-D-glucopyranose 6-phosphate(1-) + L-glutamate  (intracellular)
   Genes: BA_0159 or BA_4273

22. L-Glutamate:NADP+ oxidoreductase (deaminating), EC 1.4.1.13, 1.4.1.2, 1.4.1.3, 1.4.1.4
   H2O + NADP(+) + L-glutamate <-> H(+) + NH4(+) + 2-oxoglutarate + NADPH  (intracellular)
   Genes: BA_0530 or BA_1511 or BA_1568

23. L-Alanine:2-oxoglutarate aminotransferase, EC 2.6.1.2
   pyruvate + L-glutamate <-> 2-oxoglutarate + L-alanine zwitterion  (intracellular)
   Genes: BA_0592 or BA_4873 or BA_1568

24. L-Alanine:glyoxylate aminotransferase, EC 2.6.1.44
   pyruvate + glycine <-> L-alanine zwitterion + glyoxylate  (intracellular)
   Genes: BA_0592 or BA_4873

25. L-alanine:oxaloacetate aminotransferase, EC 2.6.1.12
   pyruvate + L-aspartate(1-) <-> L-alanine zwitterion + oxaloacetate  (intracellular)
   Genes: BA_0592 or BA_4873

26. L-Aspartic acid:oxygen oxidoreductase (deaminating), EC 1.4.3.15, 1.4.3.16, 1.4.3.2
   H2O + dioxygen + L-aspartate(1-) <-> NH4(+) + hydrogen peroxide + oxaloacetate  (intracellular)
   Genes: BA_4662

27. L-Aspartate ammonia-lyase, EC 3.5.1.38, 4.3.1.1
   NH4(+) + fumarate(2-) <-> L-aspartate(1-)  (intracellular)
   Genes: BA_0609 or BA_1800 or BA_3136

28. aspartate racemase, EC 5.1.1.13
   D-aspartate(1-) <-> L-aspartate(1-)  (intracellular)
   Genes: BA_2223 or BA_2639 or BA_5005

29. L-Citrulline:L-aspartate ligase (AMP-forming), EC 6.3.4.5
   H(+) + diphosphate(3-) + AMP + (N(omega)-L-arginino)succinate(1-) <-> L-citrulline zwitterion + ATP + L-aspartate(1-)  (intracellular)
   Genes: BA_4880

30. Succinate-semialdehyde:NADP+ oxidoreductase, EC 1.2.1.16, 1.2.1.79
   2 H(+) + succinate(2-) + NADPH <-> 4-oxobutanoate + H2O + NADP(+)  (intracellular)
   Genes: BA_0327

31. 2-(Nomega-L-arginino)succinate arginine-lyase (fumarate-forming), EC 4.3.2.1
   L-argininium(1+) + fumarate(2-) <-> (N(omega)-L-arginino)succinate(1-)  (intracellular)
   Genes: BA_3604 or BA_4879

Genes: BA_0295, BA_0290, BA_5716, BA_4025, BA_4026, BA_4028, BA_1808, BA_1157, BA_1516, BA_1751, BA_2251, BA_3137, BA_0530, BA_2223, BA_2639, BA_5005, BA_4662, BA_1568, BA_4880, BA_0609, BA_1800, BA_3136, BA_3604, BA_4879, BA_0592, BA_4873, BA_0327, BA_1511, BA_0325, BA_3833, BA_0499, BA_3155, BA_0309, BA_0159, BA_4273

Subsystem: Alanine, aspartate and glutamate metabolism